Cardiolipin Biosynthesis CL(i-14:0/19:0/21:0/i-21:0) (PW333885)

Organism: Mus musculus
Category: Metabolic
Propagated by homology from PW247436

Summary:
Cardiolipin (CL) is an important component of the inner mitochondrial membrane where it constitutes about 20% of the total lipid composition. It is essential for the optimal function of numerous enzymes that are involved in mitochondrial energy metabolism (Wikipedia). Cardiolipin biosynthesis occurs mainly in the mitochondria, but there also exists an alternative synthesis route for CDP-diacylglycerol that takes place in the endoplasmic reticulum. This second route may supplement this pathway. All membrane-localized enzymes are coloured dark green in the image. First, dihydroxyacetone phosphate (or glycerone phosphate) from glycolysis is used by the cytosolic enzyme glycerol-3-phosphate dehydrogenase [NAD(+)] to synthesize sn-glycerol 3-phosphate. Second, the mitochondrial outer membrane enzyme glycerol-3-phosphate acyltransferase esterifies an acyl-group to the sn-1 position of sn-glycerol 3-phosphate to form 1-acyl-sn-glycerol 3-phosphate (lysophosphatidic acid or LPA). Third, the enzyme 1-acyl-sn-glycerol-3-phosphate acyltransferase converts LPA into phosphatidic acid (PA or 1,2-diacyl-sn-glycerol 3-phosphate) by esterifying an acyl-group to the sn-2 position of the glycerol backbone. PA is then transferred to the inner mitochondrial membrane to continue cardiolipin synthesis. Fourth, magnesium-dependent phosphatidate cytidylyltransferase catalyzes the conversion of PA into CDP-diacylglycerol. Fifth, CDP-diacylglycerol--glycerol-3-phosphate 3-phosphatidyltransferase synthesizes phosphatidylglycerophosphate (PGP). Sixth, phosphatidylglycerophosphatase and protein-tyrosine phosphatase dephosphorylates PGP to form phosphatidylglycerol (PG). Last, cardiolipin synthase catalyzes the synthesis of cardiolipin by transferring a phosphatidyl group from a second CDP-diacylglycerol to PG. It requires a divalent metal cation cofactor.

Proteins:
Glycerol-3-phosphate dehydrogenase [NAD(+)], cytoplasmic (Gpd1, P13707); Glycerol-3-phosphate dehydrogenase [NAD(+)], cytoplasmic (Gpd1, Q5DTS5); 1-Acyl-sn-glycerol-3-phosphate acyltransferase epsilon (Agpat5, Q9D1E8); 1-acyl-sn-glycerol-3-phosphate acyltransferase epsilon (Agpat5, Q8CGN6); Phosphatidate cytidylyltransferase 2 (Cds2, Q99L43); Phosphatidate cytidylyltransferase 2 (Cds2, Q6NSU1); CDP-diacylglycerol--glycerol-3-phosphate 3-phosphatidyltransferase, mitochondrial (Pgs1, Q8BHF7); CDP-diacylglycerol--glycerol-3-phosphate 3-phosphatidyltransferase, mitochondrial (Pgs1, Q8R4R7); Phosphatidylglycerophosphatase and protein-tyrosine phosphatase 1 (Ptpmt1, Q66GT5); Phosphatidylglycerophosphatase and protein-tyrosine phosphatase 1 (Ptpmt1, Q9D622); Glycerol-3-phosphate acyltransferase; Cardiolipin synthase

Genes in the diagram:
Gpam, Crls1

Metabolites:
Coenzyme A; Cytidine monophosphate; Cytidine triphosphate; Dihydroxyacetone phosphate; Glycerol 3-phosphate; Hydrogen Ion; Isotetradecanoyl-CoA; LysoPA(i-14:0/0:0); NAD; NADH; Nonadecanoyl-CoA; PG(16:0/16:0); Phosphate; Pyrophosphate; Water

Reactions among these elements:
1. Dihydroxyacetone phosphate + NADH => Glycerol 3-phosphate + NAD; enzyme: Glycerol-3-phosphate dehydrogenase [NAD(+)], cytoplasmic (Gpd1)
2. Isotetradecanoyl-CoA + Glycerol 3-phosphate => Coenzyme A + LysoPA(i-14:0/0:0); enzyme: Glycerol-3-phosphate acyltransferase